Carbon fixation pathways in prokaryotes in Natranaerobius thermophilus (strain ATCC BAA-1301 / DSM 18059 / JW/NM-WN-LF)
Subsystem of Path2Models BMID000000140598, a genome-scale metabolic model of Natranaerobius thermophilus (strain ATCC BAA-1301 / DSM 18059 / JW/NM-WN-LF). It holds 26 reactions and 69 genes.
The model assigns no subsystems; reactions are grouped by the KEGG pathway of their KEGG reaction, so a group may be only a fragment of its pathway. Arrows are two-way because the pipeline did not curate directions.

- ADP + phosphate + succinyl-CoA(5-) <=> CoA + succinate(2-) + ATP in the intracellular. Succinate:CoA ligase (ADP-forming) (EC 6.2.1.4, 6.2.1.5), encoded by Nther_2395 or Nther_2396.
- H(+) + succinate(2-) + FAD <=> H(+) + FADH2 + fumarate(2-) in the intracellular. Succinate:(acceptor) oxidoreductase (EC 1.3.5.1, 1.3.99.1), encoded by Nther_2466.
- H2O + fumarate(2-) <=> (S)-malate in the intracellular. (S)-malate hydro-lyase (fumarate-forming) (EC 4.2.1.2), encoded by Nther_2397 or Nther_2398 or MetaCyc_GHRL_2727_MONOMER or MetaCyc_GHRL_2459_MONOMER.
- succinyl-CoA(5-) + (S)-malate <=> (S)-malyl-CoA + succinate(2-) in the intracellular. succinyl-CoA:malate CoA-transferase (EC 2.8.3.-), encoded by Nther_2395 or Nther_2396.
- H(+) + NADH(2-) + oxaloacetate <=> NAD(+) + (S)-malate in the intracellular. (S)-malate:NAD+ oxidoreductase (EC 1.1.1.299, 1.1.1.37, 1.1.1.38), encoded by MetaCyc_GHRL_40_MONOMER.
- H(+) + NADH(2-) + (6R)-5,10-methylenetetrahydrofolate <=> 5-methyltetrahydrofolate(2-) + NAD(+) in the intracellular. 5-methyltetrahydrofolate:NAD+ oxidoreductase (EC 1.5.1.20), encoded by Nther_0681 or MetaCyc_GHRL_707_MONOMER.
- H(+) + NADH(2-) + acetoacetyl-CoA(4-) <=> (S)-3-hydroxybutanoyl-CoA(4-) + NAD(+) in the intracellular. (S)-3-Hydroxybutanoyl-CoA:NAD+ oxidoreductase (EC 1.1.1.157, 1.1.1.211, 1.1.1.35), encoded by Nther_1018 or Nther_1876.
- H2O + crotonoyl-CoA(4-) <=> (S)-3-hydroxybutanoyl-CoA(4-) in the intracellular. (S)-3-Hydroxybutanoyl-CoA hydro-lyase (EC 4.2.1.-, 4.2.1.116, 4.2.1.17, 4.2.1.55), encoded by Nther_1877.
- CoA + acetoacetyl-CoA(4-) <=> 2 acetyl-CoA(4-) in the intracellular. Acetyl-CoA:acetyl-CoA C-acetyltransferase (EC 2.3.1.16, 2.3.1.9), encoded by Nther_1908.
- CoA + acetyl phosphate(2-) <=> acetyl-CoA(4-) + phosphate in the intracellular. acetyl-CoA:phosphate acetyltransferase (EC 2.3.1.8), encoded by Nther_1614 or MetaCyc_GHRL_1655_MONOMER.
- H(+) + malonyl-CoA(5-) + ADP + phosphate <=> acetyl-CoA(4-) + ATP + bicarbonate in the intracellular. Acetyl-CoA:carbon-dioxide ligase (ADP-forming) (EC 6.4.1.2), encoded by Nther_0844 or Nther_0845 or Nther_0846.
- pyruvate + ATP + bicarbonate <=> H(+) + oxaloacetate + ADP + phosphate in the intracellular. Pyruvate:carbon-dioxide ligase (ADP-forming) (EC 6.4.1.1), encoded by Nther_0631 or Nther_1492 or MetaCyc_GHRL_871_MONOMER.
- H(+) + oxaloacetate + phosphate <=> CO(2) + H2O + phosphoenolpyruvate in the intracellular. phosphate:oxaloacetate carboxy-lyase (adding phosphate;phosphoenolpyruvate-forming) (EC 4.1.1.31), encoded by Nther_1874.
- 2 H(+) + CO(2) + 2 reduced ferredoxin + succinyl-CoA(5-) <=> CoA + 2 oxidized ferredoxin + 2-oxoglutarate in the intracellular. 2-oxoglutarate:ferredoxin oxidoreductase (decarboxylating) (EC 1.2.7.3), encoded by Nther_0022 or Nther_0023 or Nther_0024 or Nther_0025 or Nther_0411 or Nther_0412 or Nther_1481 or Nther_1482 or Nther_1483 or Nther_1484 or Nther_1675 or Nther_1676 or Nther_1677 or Nther_1678 or Nther_2180 or Nther_2747.
- CO(2) + reduced ferredoxin <=> oxidized ferredoxin + H2O + carbon monoxide(1+) in the intracellular. carbon-monoxide,water:ferredoxin oxidoreductase (EC 1.2.7.4), encoded by Nther_0766 or Nther_0860 or Nther_2152 or Nther_2153.
- H(+) + CO(2) + reduced ferredoxin + acetyl-CoA(4-) <=> CoA + oxidized ferredoxin + pyruvate in the intracellular. pyruvate:ferredoxin 2-oxidoreductase (CoA-acetylating) (EC 1.2.7.-, 1.2.7.1), encoded by Nther_2180 or Nther_2476 or Nther_2747 or Nther_0021 or Nther_1088 or MetaCyc_GHRL_437_MONOMER or MetaCyc_GHRL_2835_MONOMER.
- pyruvate + ATP + phosphate <=> H(+) + diphosphate(3-) + AMP + phosphoenolpyruvate in the intracellular. ATP:pyruvate,phosphate phosphotransferase (EC 2.7.9.1), encoded by Nther_1211 or MetaCyc_GHRL_777_MONOMER or MetaCyc_GHRL_1239_MONOMER.
- H2O + pyruvate + ATP <=> 2 H(+) + AMP + phosphoenolpyruvate + phosphate in the intracellular. ATP:pyruvate,water phosphotransferase (EC 2.7.9.2), encoded by Nther_0751 or Nther_0550 or MetaCyc_GHRL_1239_MONOMER.
- formate + NADP(+) <=> CO(2) + NADPH in the intracellular. formate:NADP+ oxidoreductase (EC 1.2.1.2, 1.2.1.43), encoded by Nther_0100 or Nther_2590 or Nther_2591 or MetaCyc_GHRL_112_MONOMER or MetaCyc_GHRL_730_MONOMER.
- succinyl-CoA(5-) <=> (R)-methylmalonyl-CoA(5-) in the intracellular. (R)-Methylmalonyl-CoA CoA-carbonylmutase (EC 5.4.99.2), encoded by Nther_1486 or Nther_1487.
- (R)-methylmalonyl-CoA(5-) <=> (S)-methylmalonyl-CoA(5-) in the intracellular. Methylmalonyl-CoA epimerase (EC 5.1.99.1), encoded by Nther_1488.
- acetyl phosphate(2-) + ADP <=> acetate + ATP in the intracellular. ATP:acetate phosphotransferase (EC 2.7.2.1, 2.7.2.15), encoded by Nther_2303 or MetaCyc_GHRL_2363_MONOMER.
- (6R)-5,10-methylenetetrahydrofolate + NADP(+) <=> (6R)-5,10-methenyltetrahydrofolate + NADPH in the intracellular. 5,10-methylenetetrahydrofolate:NADP+ oxidoreductase (EC 1.5.1.5), encoded by Nther_1700 or MetaCyc_GHRL_1741_MONOMER.
- H2O + (6R)-5,10-methenyltetrahydrofolate <=> H(+) + 10-formyltetrahydrofolate(2-) in the intracellular. 5,10-Methenyltetrahydrofolate 5-hydrolase (decyclizing) (EC 3.5.4.9, 6.3.4.3), encoded by Nther_1700 or MetaCyc_GHRL_1741_MONOMER.
- ATP + formate + (6S)-5,6,7,8-tetrahydrofolate <=> 10-formyltetrahydrofolate(2-) + ADP + phosphate in the intracellular. Formate:tetrahydrofolate ligase (ADP-forming) (EC 3.5.4.9, 6.3.4.3), encoded by Nther_0083 or Nther_0457 or Nther_0458 or MetaCyc_GHRL_95_MONOMER.
- H2O + cis-aconitate(3-) <=> citrate in the intracellular. citrate hydro-lyase (cis-aconitate-forming) (EC 4.2.1.3, 4.2.1.4), no gene assigned.

Genes: Nther_0022, Nther_0023, Nther_0024, Nther_0025, Nther_0411, Nther_0412, Nther_1481, Nther_1482, Nther_1483, Nther_1484, Nther_1675, Nther_1676, Nther_1677, Nther_1678, Nther_2180, Nther_2747, Nther_2395, Nther_2396, Nther_2397, Nther_2398, MetaCyc_GHRL_2727_MONOMER, MetaCyc_GHRL_2459_MONOMER, Nther_0631, Nther_1492, MetaCyc_GHRL_871_MONOMER, Nther_1908, Nther_1486, Nther_1487, Nther_1488, Nther_1614, MetaCyc_GHRL_1655_MONOMER, Nther_2303, MetaCyc_GHRL_2363_MONOMER, Nther_1211, MetaCyc_GHRL_777_MONOMER, MetaCyc_GHRL_1239_MONOMER, Nther_0751, Nther_0550, Nther_0844, Nther_0845, Nther_0846, Nther_2466, Nther_0681, MetaCyc_GHRL_707_MONOMER, Nther_1700, MetaCyc_GHRL_1741_MONOMER, Nther_0083, Nther_0457, Nther_0458, MetaCyc_GHRL_95_MONOMER, Nther_0766, Nther_0860, Nther_2152, Nther_2153, Nther_0100, Nther_2590, Nther_2591, MetaCyc_GHRL_112_MONOMER, MetaCyc_GHRL_730_MONOMER, Nther_1018, Nther_1876, Nther_2476, Nther_0021, Nther_1088, MetaCyc_GHRL_437_MONOMER, MetaCyc_GHRL_2835_MONOMER, Nther_1874, Nther_1877, MetaCyc_GHRL_40_MONOMER